ppGpp biosynthesis in an organism or community that the file does not name
Subsystem of bin_084 (David-Lee86/min-com-choc), a genome-scale metabolic model of an organism or community that the file does not name. It holds 6 reactions and 6 genes.

- ATP + GDP → ADP + GTP in the cytosol. ATP:nucleoside-diphosphate phosphatransferase, encoded by bin_084_contig3_493777_494208_-.
- ATP + GDP → AMP + ppGpp + H+ in the cytosol. GDP diphosphokinase, encoded by (bin_084_contig1_876664_878583_-) or (bin_084_contig1_876351_876578_-).
- ppGpp + H2O → diphosphate + GDP in the cytosol. guanosine-3',5'-bis(diphosphate) 3'-diphosphatase, encoded by (bin_084_contig1_876351_876578_-) or (bin_084_contig1_876664_878583_-).
- ATP + GTP → pppGpp + AMP + H+ in the cytosol. ATP:GTP 3'-pyrophosphotransferase, encoded by (bin_084_contig1_876351_876578_-) or (bin_084_contig1_876664_878583_-).
- H2O + pppGpp → H+ + phosphate + ppGpp in the cytosol. Guanosine 3'-diphosphate 5'-triphosphate 5'-phosphohydrolase, encoded by (bin_084_contig1_206838_207860_+) or (bin_084_contig3_466156_466899_+) or (bin_084_contig3_465411_465956_+).
- pppGpp + H2O → GTP + diphosphate in the cytosol. guanosine-3',5'-bis(diphosphate) 3'-diphosphatase, encoded by (bin_084_contig1_876664_878583_-) or (bin_084_contig1_876351_876578_-).